PJ (cumbof/muODE): 2-carboxy-1,4-naphthoquinol biosynthesis
Organism: an organism or community that the file does not name
5 reactions and 3 genes.

1. O-Succinylbenzoyl-CoA 1,4-dihydroxy-2-naphthoate-lyase, EC 4.1.3.36
   Succinylbenzoyl-CoA => CoA + 1-4-Dihydroxy-2-naphthoate  (cytosol)
   Genes: CP102285_1_974
   KEGG R04150; MetaNetX MNXR102012

2. menaquinone biosynthesis protein-related, EC 2.2.1.9
   H+ + 2-Oxoglutarate + Isochorismate => CO2 + Pyruvate + SHCHC  (cytosol)

3. (1R,6R)-6-hydroxy-2-succinylcyclohexa-2,4-diene-1-carboxylate hydrolyase (2-succinylbenzoate-forming), EC 4.2.1.113
   SHCHC => H2O + Succinylbenzoate  (cytosol)
   Genes: CP102285_1_973
   KEGG R04031; MetaNetX MNXR108605

4. 4-(2-carboxyphenyl)-4-oxobutanoyl-CoA dehydratase (cyclizing), EC 4.1.3.36
   H+ + Succinylbenzoyl-CoA => H2O + 1,4-Dihydroxy-2-naphthoyl-CoA  (cytosol)
   Genes: CP102285_1_974
   KEGG R07263; MetaNetX MNXR110946

5. 2-succinyl-5-enolpyruvyl-6-hydroxy-3-cyclohexene-1-carboxylate synthase, EC 2.2.1.9
   H+ + 2-Oxoglutarate + Isochorismate => CO2 + 2-Succinyl-5-enolpyruvyl-6-hydroxy-3-cyclohexene-1-carboxylate  (cytosol)
   Genes: CP102285_1_975
   KEGG R08165; MetaNetX MNXR104329